One subsystem of No description (dengxiao01/model_contorl), a genome-scale metabolic model of Klebsiella pneumoniae subsp. pneumoniae MGH 78578: 5 reactions and 7 genes.
The model file names no subsystems; reactions are grouped by the subsystem or pathway that their identifiers have in BiGG, VMH, KEGG or MetaCyc, so a group may be only a fragment of its pathway.

1. mnxr100325, EC 1.1.1.26, 1.1.1.27, 1.1.1.28, 1.1.1.29, 1.1.1.387, 1.1.1.81
   NADH + H(+) + 3-hydroxypyruvate <-> (R)-glycerate + NAD(+)  (generic compartment 1)
   Genes: ghrA;KPN78578_10280;KPN_01056 or ghrB;KPN78578_38770;KPN_03915

2. mnxr103402, EC 1.1.1.103, 1.1.1.387
   NADH + (2S)-2-amino-3-oxobutanoate + H(+) <-> L-threonine + NAD(+)  (generic compartment 1)
   Genes: tdh;KPN78578_39220;KPN_03961

3. mnxr96237, EC 1.2.1.19, 1.2.1.3, 1.2.1.8
   NADH + 2 H(+) + glycine betaine <-> betaine aldehyde + NAD(+) + H2O  (generic compartment 1)
   Genes: betA;KPN78578_05730;KPN_00584

4. mnxr146414, EC 4.2.1.20
   (1S,2R)-1-C-(indol-3-yl)glycerol 3-phosphate + L-serine <-> D-glyceraldehyde 3-phosphate + L-tryptophan + H2O  (generic compartment 1)
   Genes: trpA;KPN78578_12250;KPN_01253 or trpB;KPN78578_12260;KPN_01254

5. mnxr162393, EC 2.6.1.52
   O-phospho-L-serine + 2-oxoglutarate <-> 3-phosphooxypyruvate + L-glutamate  (generic compartment 1)
   Genes: serC;KPN78578_09100;KPN_00935

Genes: ghrA;KPN78578_10280;KPN_01056, ghrB;KPN78578_38770;KPN_03915, tdh;KPN78578_39220;KPN_03961, trpA;KPN78578_12250;KPN_01253, trpB;KPN78578_12260;KPN_01254, serC;KPN78578_09100;KPN_00935, betA;KPN78578_05730;KPN_00584

Subsystem: Glycine, serine and threonine metabolism